One subsystem of AGORA2 Clostridium sp L2 50, a genome-scale metabolic model of Clostridium sp L2 50, version 2.01: 3 reactions and 3 genes.

1. 2-Oxobutanoate formate lyase, EC 2.3.1.54
   2-Oxobutanoate + CoA => Formate + Propanoyl-CoA  (cytosol)
   Genes: 411489.7.peg.1650

2. Phosphate acetyltransferase, EC 2.3.1.8
   phosphate + Propanoyl-CoA => CoA + Propanoyl phosphate  (cytosol)
   Genes: 411489.7.peg.1499

3. Propionate kinase, EC 2.7.2.1
   ADP + Propanoyl phosphate <=> ATP + Propionate  (cytosol)
   Genes: 411489.7.peg.817

Subsystem: Propanoate metabolism